Glycerophospholipid metabolism in Cutibacterium acnes SK182 (part 2 of 2)
Subsystem of AGORA2 Cutibacterium acnes SK182, a genome-scale metabolic model of Cutibacterium acnes SK182, version 2.01. It holds 160 reactions and 67 genes.

reaction | equation | compartment | EC | gene rule | PMID
AGPAT160: 1-hexadecanoyl-sn-glycerol 3-phosphate O-acyltransferase (n-C16:0) | 1-hexadecanoyl-sn-glycerol 3-phosphate + Palmitoyl-ACP (n-C16:0ACP) → acyl carrier protein + 1,2-dihexadecanoyl-sn-glycerol 3-phosphate | cytosol | 2.3.1.51 | WP_002515343.1 or HMPREF9205_RS06585 or WP_002516511.1 or WP_002516470.1 or HMPREF9205_RS02470 or HMPREF9205_RS09295 or WP_002520380.1 | -
AGPAT161: 1-hexadec-7-enoyl-sn-glycerol 3-phosphate O-acyltransferase (n-C16:1) | 1-hexadec-9-enoyl-sn-glycerol 3-phosphate + cis-hexadec-9-enoyl-[acyl-carrier protein] (n-C16:1) → acyl carrier protein + 1,2-dihexadec-9-enoyl-sn-glycerol 3-phosphate | cytosol | 2.3.1.51 | WP_002515343.1 or HMPREF9205_RS06585 or HMPREF9205_RS02470 or WP_002516470.1 or HMPREF9205_RS09295 or WP_002516511.1 or WP_002520380.1 | -
DASYN161: CDP-diacylglycerol synthetase (n-C16:1) | CTP + H+ + 1,2-dihexadec-9-enoyl-sn-glycerol 3-phosphate → CDP-1,2-dihexadec-9-enoylglycerol + Diphosphate | cytosol | 2.7.7.41 | HMPREF9205_RS04455 or WP_002516978.1 | -
AGPAT181: 1-octadec-7-enoyl-sn-glycerol 3-phosphate O-acyltransferase (n-C18:1) | 1-octadec-11-enoyl-sn-glycerol 3-phosphate + cis-octadec-11-enoyl-[acyl-carrier protein] (n-C18:1) → acyl carrier protein + 1,2-dioctadec-11-enoyl-sn-glycerol 3-phosphate | cytosol | 2.3.1.51 | WP_002520380.1 or HMPREF9205_RS02470 or WP_002516470.1 or HMPREF9205_RS09295 or WP_002516511.1 or HMPREF9205_RS06585 or WP_002515343.1 | -
DASYN181: CDP-diacylglycerol synthetase (n-C18:1) | CTP + H+ + 1,2-dioctadec-11-enoyl-sn-glycerol 3-phosphate → CDP-1,2-dioctadec-11-enoylglycerol + Diphosphate | cytosol | 2.7.7.41 | WP_002516978.1 or HMPREF9205_RS04455 | -
ALAAH: N-Acyl-L-amino-acid amidohydrolase | N-Acyl-L-amino acid + H2O ⇌ R total + H+ + L-2-Amino acid | cytosol | - | WP_002520340.1 | -
DABGGAH: 1,2-Diacyl-3-beta-D-galactosyl-sn-glycerol acylhydrolase | D-Galactosyldiacylglycerol + 2 H2O ⇌ Galactosylglycerol + 2 R total + 2 H+ | cytosol | - | WP_002519630.1 or WP_002517648.1 or WP_002519692.1 | -
CHCOAL: 6-carboxyhexanoate-CoA ligase | ATP + CoA + Pimelate → AMP + Pimeloyl-CoA + Diphosphate | cytosol | 6.2.1.14 | - | -
DAGK120: diacylglycerol kinase (n-C12:0) | 1,2-Diacyl-sn-glycerol (didodecanoyl, n-C12:0) + ATP → ADP + H+ + 1,2-didodecanoyl-sn-glycerol 3-phosphate | cytosol | 2.7.1.107 | WP_002547820.1 or WP_002516137.1 | -
DAGK140: diacylglycerol kinase (n-C14:0) | 1,2-Diacyl-sn-glycerol (ditetradecanoyl, n-C14:0) + ATP → ADP + H+ + 1,2-ditetradecanoyl-sn-glycerol 3-phosphate | cytosol | 2.7.1.107 | WP_002547820.1 or WP_002516137.1 | -
DAGK141: diacylglycerol kinase (n-C14:1) | 1,2-Diacyl-sn-glycerol (ditetradec-7-enoyl, n-C14:1) + ATP → ADP + H+ + 1,2-ditetradec-7-enoyl-sn-glycerol 3-phosphate | cytosol | 2.7.1.107 | WP_002516137.1 or WP_002547820.1 | -
DAGK160: diacylglycerol kinase (n-C16:0) | 1,2-Diacyl-sn-glycerol (dihexadecanoyl, n-C16:0) + ATP → ADP + H+ + 1,2-dihexadecanoyl-sn-glycerol 3-phosphate | cytosol | 2.7.1.107 | WP_002516137.1 or WP_002547820.1 | -
DAGK161: diacylglycerol kinase (n-C16:1) | 1,2-Diacyl-sn-glycerol (dihexadec-9-enoyl, n-C16:1) + ATP → ADP + H+ + 1,2-dihexadec-9-enoyl-sn-glycerol 3-phosphate | cytosol | 2.7.1.107 | WP_002516137.1 or WP_002547820.1 | -
DAGK181: diacylglycerol kinase (n-C18:1) | 1,2-Diacyl-sn-glycerol (dioctadec-11-enoyl, n-C18:1) + ATP → ADP + H+ + 1,2-dioctadec-11-enoyl-sn-glycerol 3-phosphate | cytosol | 2.7.1.107 | WP_002516137.1 or WP_002547820.1 | -
EPCTX: Ethanolamine-Phosphate Cytidylyltransferase | (2-Aminoethyl)phosphonate + CTP + H+ → CMP-2-aminoethylphosphonate + Diphosphate | cytosol | 2.7.7.14 | HMPREF9205_RS08810 | -
GPDDA1: Glycerophosphodiester Phosphodiesterase (Glycerophosphocholine) | sn-Glycero-3-phosphocholine + H2O → Choline + Glycerol 3-phosphate + H+ | cytosol | 3.1.4.2, 3.1.4.46 | WP_002516074.1 or HMPREF9205_RS07070 or HMPREF9205_RS0111145 or WP_002520352.1 or WP_002517875.1 | -
CHOLDH: Choline dehydrogenase (NADP) | Choline + NADP+ ⇌ betaine aldehyde + H+ + NADPH | cytosol | - | HMPREF9205_RS01740 or HMPREF9205_RS07790 or HMPREF9205_RS03065 or WP_002520084.1 or WP_002515577.1 or HMPREF9205_RS10190 | -
HMR_0634: Phosphatidylcholine:Sterol O-Acyltransferase | cholesterol + Phosphatidylcholine → lysophosphatidylcholine + cholesterol ester | cytosol | 2.3.1.43 | WP_002520594.1 or HMPREF9205_RS05225 | -
LPCHOL23AM: Lysolecithin 2,3-acylmutase | 2-Acyl-Sn-Glycero-3-Phosphocholine ⇌ lysophosphatidylcholine | cytosol | - | HMPREF9205_RS05500 or WP_002520613.1 | -
IAPDGK: anteisopentadecanoyl-Diacylglycerol kinase | 1,2-Dianteisopentadecanoyl-sn-glycerol + ATP → ADP + H+ + 1,2-dianteisopentadecanoyl-sn-glycerol 3-phosphate (12-methyl-tetradecanoyl, anteiso-C15) | cytosol | 2.7.1.107 | WP_002516137.1 or WP_002547820.1 | -
IHXDGK: isohexadecanoyl-Diacylglycerol kinase | 1,2-Diisohexadecanoyl-sn-glycerol + ATP → ADP + H+ + 1,2-diisohexadecanoyl-sn-glycerol 3-phosphate (14-methyl-pentadecanoyl, iso-C16) | cytosol | 2.7.1.107 | WP_002516137.1 or WP_002547820.1 | -
IPDGK: isopentadecanoyl-Diacylglycerol kinase | 1,2-Diisopentadecanoyl-sn-glycerol + ATP → ADP + H+ + 1,2-diisopentadecanoyl-sn-glycerol 3-phosphate (13-methyl-tetradecanoyl, iso-C15) | cytosol | 2.7.1.107 | WP_002547820.1 or WP_002516137.1 | -
ITDGK: isotetradecanoyl-Diacylglycerol kinase | 1,2-Diisotetradecanoyl-sn-glycerol + ATP → ADP + H+ + 1,2-diisotetradecanoyl-sn-glycerol 3-phosphate (12-methyl-tridecanoyl, iso-C14) | cytosol | 2.7.1.107 | WP_002547820.1 or WP_002516137.1 | -
LPLIPAL1A120: Lysophospholipase L1 (2-acylglycerophosphotidate, n-C12:0) | 1-acyl-sn-glycerol 3-phosphate(2-) + H2O → laurate + Glycerol 3-phosphate + H+ | cytosol | 3.1.1.5 | (HMPREF9205_RS03905 or WP_002515422.1 or WP_074022619.1 or WP_002520207.1 or HMPREF9205_RS09835) or (HMPREF9205_RS01990 or HMPREF9205_RS01995 or HMPREF9205_RS04935 or HMPREF9205_RS04930 or HMPREF9205_RS04940) | -
LPLIPAL1A140: Lysophospholipase L1 (2-acylglycerophosphotidate, n-C14:0) | 1-tetradecanoyl-sn-glycerol 3-phosphate + H2O → Glycerol 3-phosphate + H+ + tetradecanoate (n-C14:0) | cytosol | 3.1.1.5 | (HMPREF9205_RS09835 or HMPREF9205_RS03905 or WP_002515422.1 or WP_002520207.1 or WP_074022619.1) or (HMPREF9205_RS01995 or HMPREF9205_RS01990 or HMPREF9205_RS04940 or HMPREF9205_RS04930 or HMPREF9205_RS04935) | -
LPLIPAL1A141: Lysophospholipase L1 (2-acylglycerophosphotidate, n-C14:1) | 1-tetradec-7-enoyl-sn-glycerol 3-phosphate + H2O → Glycerol 3-phosphate + H+ + tetradecenoate (n-C14:1) | cytosol | 3.1.1.5 | (HMPREF9205_RS03905 or WP_002520207.1 or WP_074022619.1 or WP_002515422.1 or HMPREF9205_RS09835) or (HMPREF9205_RS04935 or HMPREF9205_RS04940 or HMPREF9205_RS04930 or HMPREF9205_RS01990 or HMPREF9205_RS01995) | -
LPLIPAL1A160: Lysophospholipase L1 (2-acylglycerophosphotidate, n-C16:0) | 1-hexadecanoyl-sn-glycerol 3-phosphate + H2O → Glycerol 3-phosphate + H+ + Hexadecanoate (n-C16:0) | cytosol | 3.1.1.5 | (WP_002515422.1 or WP_074022619.1 or WP_002520207.1 or HMPREF9205_RS03905 or HMPREF9205_RS09835) or (HMPREF9205_RS04935 or HMPREF9205_RS04940 or HMPREF9205_RS04930 or HMPREF9205_RS01990 or HMPREF9205_RS01995) | -
LPLIPAL1A161: Lysophospholipase L1 (2-acylglycerophosphotidate, n-C16:1) | 1-hexadec-9-enoyl-sn-glycerol 3-phosphate + H2O → Glycerol 3-phosphate + H+ + Hexadecenoate (n-C16:1) | cytosol | 3.1.1.5 | (HMPREF9205_RS03905 or WP_002520207.1 or WP_074022619.1 or WP_002515422.1 or HMPREF9205_RS09835) or (HMPREF9205_RS01995 or HMPREF9205_RS01990 or HMPREF9205_RS04930 or HMPREF9205_RS04940 or HMPREF9205_RS04935) | -
LPLIPAL1A181: Lysophospholipase L1 (2-acylglycerophosphotidate, n-C18:1) | 1-octadec-11-enoyl-sn-glycerol 3-phosphate + H2O → Glycerol 3-phosphate + H+ + octadecenoate (n-C18:1) | cytosol | 3.1.1.5 | (HMPREF9205_RS09835 or HMPREF9205_RS03905 or WP_002515422.1 or WP_002520207.1 or WP_074022619.1) or (HMPREF9205_RS04930 or HMPREF9205_RS04940 or HMPREF9205_RS04935 or HMPREF9205_RS01995 or HMPREF9205_RS01990) | -
LPLIPAL1E120: Lysophospholipase L1 (2-acylglycerophosphoethanolamine, n-C12:0) | 1-Acyl-sn-glycero-3-phosphoethanolamine (n-C12:0) + H2O → laurate + sn-Glycero-3-phosphoethanolamine + H+ | cytosol | 3.1.1.5 | (HMPREF9205_RS09835 or HMPREF9205_RS03905 or WP_002515422.1 or WP_074022619.1 or WP_002520207.1) or (HMPREF9205_RS04935 or HMPREF9205_RS04940 or HMPREF9205_RS04930 or HMPREF9205_RS01990 or HMPREF9205_RS01995) | -
GPDDA2: Glycerophosphodiester phosphodiesterase (Glycerophosphoethanolamine) | sn-Glycero-3-phosphoethanolamine + H2O → Ethanolamine + Glycerol 3-phosphate + H+ | cytosol | 3.1.4.46 | WP_002520352.1 or WP_002517875.1 or WP_002516074.1 or HMPREF9205_RS07070 or HMPREF9205_RS0111145 | -
LPLIPAL1E140: Lysophospholipase L1 (2-acylglycerophosphoethanolamine, n-C14:0) | 1-Acyl-sn-glycero-3-phosphoethanolamine (n-C14:0) + H2O → sn-Glycero-3-phosphoethanolamine + H+ + tetradecanoate (n-C14:0) | cytosol | 3.1.1.5 | (HMPREF9205_RS09835 or WP_002515422.1 or WP_002520207.1 or WP_074022619.1 or HMPREF9205_RS03905) or (HMPREF9205_RS04935 or HMPREF9205_RS04930 or HMPREF9205_RS04940 or HMPREF9205_RS01990 or HMPREF9205_RS01995) | -
LPLIPAL1E141: Lysophospholipase L1 (2-acylglycerophosphoethanolamine, n-C14:1) | 1-Acyl-sn-glycero-3-phosphoethanolamine (n-C14:1) + H2O → sn-Glycero-3-phosphoethanolamine + H+ + tetradecenoate (n-C14:1) | cytosol | 3.1.1.5 | (WP_002515422.1 or WP_002520207.1 or WP_074022619.1 or HMPREF9205_RS03905 or HMPREF9205_RS09835) or (HMPREF9205_RS04935 or HMPREF9205_RS04940 or HMPREF9205_RS04930 or HMPREF9205_RS01990 or HMPREF9205_RS01995) | -
LPLIPAL1E160: Lysophospholipase L1 (2-acylglycerophosphoethanolamine, n-C16:0) | 1-Acyl-sn-glycero-3-phosphoethanolamine (n-C16:0) + H2O → sn-Glycero-3-phosphoethanolamine + H+ + Hexadecanoate (n-C16:0) | cytosol | 3.1.1.5 | (WP_002515422.1 or WP_074022619.1 or WP_002520207.1 or HMPREF9205_RS03905 or HMPREF9205_RS09835) or (HMPREF9205_RS01990 or HMPREF9205_RS01995 or HMPREF9205_RS04935 or HMPREF9205_RS04940 or HMPREF9205_RS04930) | -
LPLIPAL1E161: Lysophospholipase L1 (2-acylglycerophosphoethanolamine, n-C16:1) | 1-Acyl-sn-glycero-3-phosphoethanolamine (n-C16:1) + H2O → sn-Glycero-3-phosphoethanolamine + H+ + Hexadecenoate (n-C16:1) | cytosol | 3.1.1.5 | (HMPREF9205_RS03905 or WP_002515422.1 or WP_002520207.1 or WP_074022619.1 or HMPREF9205_RS09835) or (HMPREF9205_RS04930 or HMPREF9205_RS04940 or HMPREF9205_RS04935 or HMPREF9205_RS01995 or HMPREF9205_RS01990) | -
LPLIPAL1E180: Lysophospholipase L1 (2-acylglycerophosphoethanolamine, n-C18:0) | 1-Acyl-sn-glycero-3-phosphoethanolamine (n-C18:0) + H2O → sn-Glycero-3-phosphoethanolamine + H+ + octadecanoate (n-C18:0) | cytosol | 3.1.1.5 | (HMPREF9205_RS03905 or WP_074022619.1 or WP_002520207.1 or WP_002515422.1 or HMPREF9205_RS09835) or (HMPREF9205_RS01995 or HMPREF9205_RS01990 or HMPREF9205_RS04930 or HMPREF9205_RS04940 or HMPREF9205_RS04935) | -
LPLIPAL1E181: Lysophospholipase L1 (2-acylglycerophosphoethanolamine, n-C18:1) | 1-Acyl-sn-glycero-3-phosphoethanolamine (n-C18:1) + H2O → sn-Glycero-3-phosphoethanolamine + H+ + octadecenoate (n-C18:1) | cytosol | 3.1.1.5 | (HMPREF9205_RS09835 or WP_002520207.1 or WP_074022619.1 or WP_002515422.1 or HMPREF9205_RS03905) or (HMPREF9205_RS04935 or HMPREF9205_RS04940 or HMPREF9205_RS04930 or HMPREF9205_RS01990 or HMPREF9205_RS01995) | -
LPLIPAL1G120: Lysophospholipase L1 (2-acylglycerophosphoglycerol, n-C12:0) | 1-Acyl-sn-glycero-3-phosphoglycerol (n-C12:0) + H2O → laurate + Glycerophosphoglycerol + H+ | cytosol | 3.1.1.5 | (HMPREF9205_RS09835 or HMPREF9205_RS03905 or WP_002520207.1 or WP_074022619.1 or WP_002515422.1) or (HMPREF9205_RS01995 or HMPREF9205_RS01990 or HMPREF9205_RS04930 or HMPREF9205_RS04940 or HMPREF9205_RS04935) | -
GPDDA4: Glycerophosphodiester phosphodiesterase (Glycerophosphoglycerol) | Glycerophosphoglycerol + H2O → Glycerol 3-phosphate + Glycerol + H+ | cytosol | 3.1.4.46 | WP_002516074.1 or HMPREF9205_RS07070 or HMPREF9205_RS0111145 or WP_002520352.1 or WP_002517875.1 | -
LPLIPAL1G140: Lysophospholipase L1 (2-acylglycerophosphoglycerol, n-C14:0) | 1-Acyl-sn-glycero-3-phosphoglycerol (n-C14:0) + H2O → Glycerophosphoglycerol + H+ + tetradecanoate (n-C14:0) | cytosol | 3.1.1.5 | (HMPREF9205_RS09835 or HMPREF9205_RS03905 or WP_002515422.1 or WP_074022619.1 or WP_002520207.1) or (HMPREF9205_RS01995 or HMPREF9205_RS01990 or HMPREF9205_RS04930 or HMPREF9205_RS04940 or HMPREF9205_RS04935) | -
LPLIPAL1G141: Lysophospholipase L1 (2-acylglycerophosphoglycerol, n-C14:1) | 1-Acyl-sn-glycero-3-phosphoglycerol (n-C14:1) + H2O → Glycerophosphoglycerol + H+ + tetradecenoate (n-C14:1) | cytosol | 3.1.1.5 | (HMPREF9205_RS09835 or HMPREF9205_RS03905 or WP_074022619.1 or WP_002520207.1 or WP_002515422.1) or (HMPREF9205_RS01990 or HMPREF9205_RS01995 or HMPREF9205_RS04935 or HMPREF9205_RS04930 or HMPREF9205_RS04940) | -
LPLIPAL1G160: Lysophospholipase L1 (2-acylglycerophosphoglycerol, n-C16:0) | 1-Acyl-sn-glycero-3-phosphoglycerol (n-C16:0) + H2O → Glycerophosphoglycerol + H+ + Hexadecanoate (n-C16:0) | cytosol | 3.1.1.5 | (HMPREF9205_RS09835 or HMPREF9205_RS03905 or WP_002520207.1 or WP_074022619.1 or WP_002515422.1) or (HMPREF9205_RS04930 or HMPREF9205_RS04940 or HMPREF9205_RS04935 or HMPREF9205_RS01995 or HMPREF9205_RS01990) | -
LPLIPAL1G161: Lysophospholipase L1 (2-acylglycerophosphoglycerol, n-C16:1) | 1-Acyl-sn-glycero-3-phosphoglycerol (n-C16:1) + H2O → Glycerophosphoglycerol + H+ + Hexadecenoate (n-C16:1) | cytosol | 3.1.1.5 | (WP_002520207.1 or WP_074022619.1 or WP_002515422.1 or HMPREF9205_RS03905 or HMPREF9205_RS09835) or (HMPREF9205_RS01995 or HMPREF9205_RS01990 or HMPREF9205_RS04930 or HMPREF9205_RS04940 or HMPREF9205_RS04935) | -
LPLIPAL1G180: Lysophospholipase L1 (2-acylglycerophosphoglycerol, n-C18:0) | 1-Acyl-sn-glycero-3-phosphoglycerol (n-C18:0) + H2O → Glycerophosphoglycerol + H+ + octadecanoate (n-C18:0) | cytosol | 3.1.1.5 | (WP_002520207.1 or WP_074022619.1 or WP_002515422.1 or HMPREF9205_RS03905 or HMPREF9205_RS09835) or (HMPREF9205_RS01995 or HMPREF9205_RS01990 or HMPREF9205_RS04940 or HMPREF9205_RS04930 or HMPREF9205_RS04935) | -
LPLIPAL1G181: Lysophospholipase L1 (2-acylglycerophosphoglycerol, n-C18:1) | 1-Acyl-sn-glycero-3-phosphoglycerol (n-C18:1) + H2O → Glycerophosphoglycerol + H+ + octadecenoate (n-C18:1) | cytosol | 3.1.1.5 | (HMPREF9205_RS03905 or WP_002515422.1 or WP_002520207.1 or WP_074022619.1 or HMPREF9205_RS09835) or (HMPREF9205_RS04940 or HMPREF9205_RS04930 or HMPREF9205_RS04935 or HMPREF9205_RS01995 or HMPREF9205_RS01990) | -
LPLIPAL2A120: Lysophospholipase L2 (2-acylglycerophosphotidate, n-C12:0) | 2-dodecanoyl-sn-glycerol 3-phosphate + H2O → laurate + Glycerol 3-phosphate + 2 H+ | cytosol | 3.1.1.5 | (HMPREF9205_RS09835 or HMPREF9205_RS03905 or WP_002515422.1 or WP_002520207.1 or WP_074022619.1) or (HMPREF9205_RS04935 or HMPREF9205_RS04930 or HMPREF9205_RS04940 or HMPREF9205_RS01990 or HMPREF9205_RS01995) | -
LPLIPAL2A140: Lysophospholipase L2 (2-acylglycerophosphotidate, n-C14:0) | 2-tetradecanoyl-sn-glycerol 3-phosphate + H2O → Glycerol 3-phosphate + 2 H+ + tetradecanoate (n-C14:0) | cytosol | 3.1.1.5 | (HMPREF9205_RS09835 or WP_002515422.1 or WP_002520207.1 or WP_074022619.1 or HMPREF9205_RS03905) or (HMPREF9205_RS04935 or HMPREF9205_RS04930 or HMPREF9205_RS04940 or HMPREF9205_RS01990 or HMPREF9205_RS01995) | -
LPLIPAL2A141: Lysophospholipase L2 (2-acylglycerophosphotidate, n-C14:1) | 2-tetradec-7-enoyl-sn-glycerol 3-phosphate + H2O → Glycerol 3-phosphate + 2 H+ + tetradecenoate (n-C14:1) | cytosol | 3.1.1.5 | (WP_002520207.1 or WP_074022619.1 or WP_002515422.1 or HMPREF9205_RS03905 or HMPREF9205_RS09835) or (HMPREF9205_RS04940 or HMPREF9205_RS04930 or HMPREF9205_RS04935 or HMPREF9205_RS01995 or HMPREF9205_RS01990) | -
LPLIPAL2A160: Lysophospholipase L2 (2-acylglycerophosphotidate, n-C16:0) | 2-hexadecanoyl-sn-glycerol 3-phosphate + H2O → Glycerol 3-phosphate + 2 H+ + Hexadecanoate (n-C16:0) | cytosol | 3.1.1.5 | (WP_002515422.1 or WP_074022619.1 or WP_002520207.1 or HMPREF9205_RS03905 or HMPREF9205_RS09835) or (HMPREF9205_RS04930 or HMPREF9205_RS04940 or HMPREF9205_RS04935 or HMPREF9205_RS01995 or HMPREF9205_RS01990) | -
LPLIPAL2A161: Lysophospholipase L2 (2-acylglycerophosphotidate, n-C16:1) | 2-hexadec-9-enoyl-sn-glycerol 3-phosphate + H2O → Glycerol 3-phosphate + 2 H+ + Hexadecenoate (n-C16:1) | cytosol | 3.1.1.5 | (HMPREF9205_RS09835 or WP_074022619.1 or WP_002520207.1 or WP_002515422.1 or HMPREF9205_RS03905) or (HMPREF9205_RS04935 or HMPREF9205_RS04940 or HMPREF9205_RS04930 or HMPREF9205_RS01990 or HMPREF9205_RS01995) | -
LPLIPAL2A180: Lysophospholipase L2 (2-acylglycerophosphotidate, n-C18:0) | 2-octadecanoyl-sn-glycerol 3-phosphate + H2O → Glycerol 3-phosphate + 2 H+ + octadecanoate (n-C18:0) | cytosol | 3.1.1.5 | (HMPREF9205_RS03905 or WP_074022619.1 or WP_002520207.1 or WP_002515422.1 or HMPREF9205_RS09835) or (HMPREF9205_RS04935 or HMPREF9205_RS04930 or HMPREF9205_RS04940 or HMPREF9205_RS01990 or HMPREF9205_RS01995) | -
LPLIPAL2A181: Lysophospholipase L2 (2-acylglycerophosphotidate, n-C18:1) | 2-octadec-11-enoyl-sn-glycerol 3-phosphate + H2O → Glycerol 3-phosphate + 2 H+ + octadecenoate (n-C18:1) | cytosol | 3.1.1.5 | (HMPREF9205_RS03905 or WP_074022619.1 or WP_002520207.1 or WP_002515422.1 or HMPREF9205_RS09835) or (HMPREF9205_RS04935 or HMPREF9205_RS04930 or HMPREF9205_RS04940 or HMPREF9205_RS01990 or HMPREF9205_RS01995) | -
LPLIPAL2E120: Lysophospholipase L2 (2-acylglycerophosphoethanolamine, n-C12:0) | 2-Acyl-sn-glycero-3-phosphoethanolamine (n-C12:0) + H2O → laurate + sn-Glycero-3-phosphoethanolamine + H+ | cytosol | 3.1.1.5 | (HMPREF9205_RS03905 or WP_002515422.1 or WP_002520207.1 or WP_074022619.1 or HMPREF9205_RS09835) or (HMPREF9205_RS01990 or HMPREF9205_RS01995 or HMPREF9205_RS04935 or HMPREF9205_RS04930 or HMPREF9205_RS04940) | -
LPLIPAL2E140: Lysophospholipase L2 (2-acylglycerophosphoethanolamine, n-C14:0) | 2-Acyl-sn-glycero-3-phosphoethanolamine (n-C14:0) + H2O → sn-Glycero-3-phosphoethanolamine + H+ + tetradecanoate (n-C14:0) | cytosol | 3.1.1.5 | (HMPREF9205_RS09835 or WP_002520207.1 or WP_074022619.1 or WP_002515422.1 or HMPREF9205_RS03905) or (HMPREF9205_RS04935 or HMPREF9205_RS04930 or HMPREF9205_RS04940 or HMPREF9205_RS01990 or HMPREF9205_RS01995) | -
LPLIPAL2E141: Lysophospholipase L2 (2-acylglycerophosphoethanolamine, n-C14:1) | 2-Acyl-sn-glycero-3-phosphoethanolamine (n-C14:1) + H2O → sn-Glycero-3-phosphoethanolamine + H+ + tetradecenoate (n-C14:1) | cytosol | 3.1.1.5 | (HMPREF9205_RS09835 or WP_002515422.1 or WP_074022619.1 or WP_002520207.1 or HMPREF9205_RS03905) or (HMPREF9205_RS04940 or HMPREF9205_RS04930 or HMPREF9205_RS04935 or HMPREF9205_RS01995 or HMPREF9205_RS01990) | -
LPLIPAL2E160: Lysophospholipase L2 (2-acylglycerophosphoethanolamine, n-C16:0) | 2-Acyl-sn-glycero-3-phosphoethanolamine (n-C16:0) + H2O → sn-Glycero-3-phosphoethanolamine + H+ + Hexadecanoate (n-C16:0) | cytosol | 3.1.1.5 | (HMPREF9205_RS09835 or WP_002515422.1 or WP_002520207.1 or WP_074022619.1 or HMPREF9205_RS03905) or (HMPREF9205_RS04930 or HMPREF9205_RS04940 or HMPREF9205_RS04935 or HMPREF9205_RS01995 or HMPREF9205_RS01990) | -
LPLIPAL2E161: Lysophospholipase L2 (2-acylglycerophosphoethanolamine, n-C16:1) | 2-Acyl-sn-glycero-3-phosphoethanolamine (n-C16:1) + H2O → sn-Glycero-3-phosphoethanolamine + H+ + Hexadecenoate (n-C16:1) | cytosol | 3.1.1.5 | (HMPREF9205_RS03905 or WP_002515422.1 or WP_074022619.1 or WP_002520207.1 or HMPREF9205_RS09835) or (HMPREF9205_RS01995 or HMPREF9205_RS01990 or HMPREF9205_RS04930 or HMPREF9205_RS04940 or HMPREF9205_RS04935) | -
LPLIPAL2E180: Lysophospholipase L2 (2-acylglycerophosphoethanolamine, n-C18:0) | 2-Acyl-sn-glycero-3-phosphoethanolamine (n-C18:0) + H2O → sn-Glycero-3-phosphoethanolamine + H+ + octadecanoate (n-C18:0) | cytosol | 3.1.1.5 | (HMPREF9205_RS03905 or WP_002515422.1 or WP_074022619.1 or WP_002520207.1 or HMPREF9205_RS09835) or (HMPREF9205_RS04935 or HMPREF9205_RS04930 or HMPREF9205_RS04940 or HMPREF9205_RS01990 or HMPREF9205_RS01995) | -
LPLIPAL2E181: Lysophospholipase L2 (2-acylglycerophosphoethanolamine, n-C18:1) | 2-Acyl-sn-glycero-3-phosphoethanolamine (n-C18:1) + H2O → sn-Glycero-3-phosphoethanolamine + H+ + octadecenoate (n-C18:1) | cytosol | 3.1.1.5 | (HMPREF9205_RS03905 or WP_074022619.1 or WP_002520207.1 or WP_002515422.1 or HMPREF9205_RS09835) or (HMPREF9205_RS01995 or HMPREF9205_RS01990 or HMPREF9205_RS04930 or HMPREF9205_RS04940 or HMPREF9205_RS04935) | -
LPLIPAL2G120: Lysophospholipase L2 (2-acylglycerophosphoglycerol, n-C12:0) | 2-Acyl-sn-glycero-3-phosphoglycerol (n-C12:0) + H2O → laurate + Glycerophosphoglycerol + H+ | cytosol | 3.1.1.5 | (WP_074022619.1 or WP_002520207.1 or WP_002515422.1 or HMPREF9205_RS03905 or HMPREF9205_RS09835) or (HMPREF9205_RS04935 or HMPREF9205_RS04930 or HMPREF9205_RS04940 or HMPREF9205_RS01990 or HMPREF9205_RS01995) | -
LPLIPAL2G140: Lysophospholipase L2 (2-acylglycerophosphoglycerol, n-C14:0) | 2-Acyl-sn-glycero-3-phosphoglycerol (n-C14:0) + H2O → Glycerophosphoglycerol + H+ + tetradecanoate (n-C14:0) | cytosol | 3.1.1.5 | (WP_002520207.1 or WP_074022619.1 or WP_002515422.1 or HMPREF9205_RS03905 or HMPREF9205_RS09835) or (HMPREF9205_RS01990 or HMPREF9205_RS01995 or HMPREF9205_RS04935 or HMPREF9205_RS04940 or HMPREF9205_RS04930) | -
LPLIPAL2G141: Lysophospholipase L2 (2-acylglycerophosphoglycerol, n-C14:1) | 2-Acyl-sn-glycero-3-phosphoglycerol (n-C14:1) + H2O → Glycerophosphoglycerol + H+ + tetradecenoate (n-C14:1) | cytosol | 3.1.1.5 | (HMPREF9205_RS03905 or WP_002520207.1 or WP_074022619.1 or WP_002515422.1 or HMPREF9205_RS09835) or (HMPREF9205_RS01995 or HMPREF9205_RS01990 or HMPREF9205_RS04930 or HMPREF9205_RS04940 or HMPREF9205_RS04935) | -
LPLIPAL2G160: Lysophospholipase L2 (2-acylglycerophosphoglycerol, n-C16:0) | 2-Acyl-sn-glycero-3-phosphoglycerol (n-C16:0) + H2O → Glycerophosphoglycerol + H+ + Hexadecanoate (n-C16:0) | cytosol | 3.1.1.5 | (HMPREF9205_RS09835 or HMPREF9205_RS03905 or WP_002515422.1 or WP_002520207.1 or WP_074022619.1) or (HMPREF9205_RS01995 or HMPREF9205_RS01990 or HMPREF9205_RS04940 or HMPREF9205_RS04930 or HMPREF9205_RS04935) | -
LPLIPAL2G161: Lysophospholipase L2 (2-acylglycerophosphoglycerol, n-C16:1) | 2-Acyl-sn-glycero-3-phosphoglycerol (n-C16:1) + H2O → Glycerophosphoglycerol + H+ + Hexadecenoate (n-C16:1) | cytosol | 3.1.1.5 | (HMPREF9205_RS09835 or HMPREF9205_RS03905 or WP_002520207.1 or WP_074022619.1 or WP_002515422.1) or (HMPREF9205_RS01990 or HMPREF9205_RS01995 or HMPREF9205_RS04935 or HMPREF9205_RS04930 or HMPREF9205_RS04940) | -
LPLIPAL2G180: Lysophospholipase L2 (2-acylglycerophosphoglycerol, n-C18:0) | 2-Acyl-sn-glycero-3-phosphoglycerol (n-C18:0) + H2O → Glycerophosphoglycerol + H+ + octadecanoate (n-C18:0) | cytosol | 3.1.1.5 | (WP_002515422.1 or WP_074022619.1 or WP_002520207.1 or HMPREF9205_RS03905 or HMPREF9205_RS09835) or (HMPREF9205_RS04940 or HMPREF9205_RS04930 or HMPREF9205_RS04935 or HMPREF9205_RS01995 or HMPREF9205_RS01990) | -
LPLIPAL2G181: Lysophospholipase L2 (2-acylglycerophosphoglycerol, n-C18:1) | 2-Acyl-sn-glycero-3-phosphoglycerol (n-C18:1) + H2O → Glycerophosphoglycerol + H+ + octadecenoate (n-C18:1) | cytosol | 3.1.1.5 | (WP_002515422.1 or WP_074022619.1 or WP_002520207.1 or HMPREF9205_RS03905 or HMPREF9205_RS09835) or (HMPREF9205_RS04935 or HMPREF9205_RS04940 or HMPREF9205_RS04930 or HMPREF9205_RS01990 or HMPREF9205_RS01995) | -
PETHCT: Phosphoethanolamine Cytidyltransferase | CTP + O-phosphonatoethanaminium(1-) + H+ → CDP-ethanolamine(1-) + Diphosphate | cytosol | 2.7.7.14 | HMPREF9205_RS08810 | -
AGLPET: Alkyl Acylglycerol Phosphoethanolamine Transferase | 1-alkyl 2-acylglycerol + CDP-ethanolamine(1-) + H+ → 1-alkyl 2-acylglycerol 3-phosphoethanolamine + CMP + H2O | cytosol | - | HMPREF9205_RS09165 or WP_002520392.1 | -
r0480: S-Adenosyl-L-Methionine:Ethanolamine-Phosphate N-Methyltransferase | S-Adenosyl-L-methionine + O-phosphonatoethanaminium(1-) ⇌ N-methylethanolaminium phosphate(1-) + S-Adenosyl-L-homocysteine + H+ | cytosol | 2.1.1.103 | WP_002515085.1 | -
MEAPCT: CTP:N-methylethanolamine-phosphate cytidylyltransferase | N-methylethanolaminium phosphate(1-) + CTP + H+ ⇌ CDP-N-methylethanolamine + Diphosphate | cytosol | - | WP_002517178.1 or HMPREF9205_RS00880 | -